One subsystem of agita_genomic (mishakula-group/Dechloromonas_agitata_GSM), a genome-scale metabolic model of an organism or community that the file does not name: 26 reactions and 2 genes.

- H2O-c0 + Lecithin-c0 <=> H+-c0 + Carboxylic acid-c0 + 2-Lysolecithin in the cytosol. Phosphatidylcholine 2-acylhydrolase (EC 3.1.1.4), encoded by NZ_KI912532_1_2505450_2504419.
- H2O-c0 + Plasmenylethanolamine <=> H+-c0 + Carboxylic acid-c0 + 1-Alkenylglycerophosphoethanolamine in the cytosol. Plasmenylethanolamine 2-acylhydrolase (EC 3.1.1.4), encoded by NZ_KI912532_1_2505450_2504419.
- H2O-c0 + 1-Radyl-2-acyl-sn-glycero-3-phosphocholine <=> H+-c0 + Carboxylic acid-c0 + 1-Alkyl-sn-glycero-3-phosphocholine-c0 in the cytosol. Plasmanylcholine 2-acylhydrolase (EC 3.1.1.4), encoded by NZ_KI912532_1_2505450_2504419.
- H2O-c0 + Plasmenylcholine <=> H+-c0 + Carboxylic acid-c0 + 1-Alkenylglycerophosphocholine in the cytosol. Plasmenylcholine 2-acylhydrolase (EC 3.1.1.4), encoded by NZ_KI912532_1_2505450_2504419.
- H2O-c0 + Plasmenylcholine <=> H+-c0 + Alkanate + 1-Alkenylglycerophosphocholine in the cytosol. Plasmenylcholine 2-acylhydrolase (EC 3.1.1.4), encoded by NZ_KI912532_1_2505450_2504419.
- 1,2-Diacyl-sn-glycerol-c0 + Phospholipid <=> Triglyceride-c0 + Lysophospholipid in the cytosol. Phospholipid:1,2-diacyl-sn-glycerol O-acyltransferase (EC 2.3.1.158), encoded by NZ_KI912532_1_483612_481774.
- H2O-c0 + 1,2-didodecanoyl-sn-glycerol 3-phosphate-c0 => 2 H+-c0 + ddca + 1-dodecanoyl-sn-glycerol 3-phosphate-c0 in the cytosol. Phospholipase A2 (phosphatidate, n-C12:0) (periplasm) (EC 3.1.1.4), encoded by NZ_KI912532_1_2505450_2504419.
- H2O-c0 + 1,2-ditetradecanoyl-sn-glycerol 3-phosphate-c0 => 2 H+-c0 + Myristic acid + 1-tetradecanoyl-sn-glycerol 3-phosphate-c0 in the cytosol. Phospholipase A2 (phosphatidate, n-C14:0) (periplasm) (EC 3.1.1.4), encoded by NZ_KI912532_1_2505450_2504419.
- H2O-c0 + 1,2-ditetradec-7-enoyl-sn-glycerol 3-phosphate-c0 => H+-c0 + tetradecenoate + 1-tetradec-7-enoyl-sn-glycerol 3-phosphate-c0 in the cytosol. Phospholipase A2 (phosphatidate, n-C14:1) (periplasm) (EC 3.1.1.4), encoded by NZ_KI912532_1_2505450_2504419.
- H2O-c0 + 1,2-dihexadecanoyl-sn-glycerol 3-phosphate-c0 => H+-c0 + Palmitate-c0 + 1-hexadecanoyl-sn-glycerol 3-phosphate-c0 in the cytosol. Phospholipase A2 (phosphatidate, n-C16:0) (periplasm) (EC 3.1.1.4), encoded by NZ_KI912532_1_2505450_2504419.
- H2O-c0 + 1,2-dihexadec-9-enoyl-sn-glycerol 3-phosphate-c0 => H+-c0 + hexadecenoate + 1-hexadec-9-enoyl-sn-glycerol 3-phosphate-c0 in the cytosol. Phospholipase A2 (phosphatidate, n-C16:1) (periplasm) (EC 3.1.1.4), encoded by NZ_KI912532_1_2505450_2504419.
- H2O-c0 + 1,2-dioctadecanoyl-sn-glycerol 3-phosphate-c0 => 2 H+-c0 + ocdca-c0 + 1-octadecanoyl-sn-glycerol 3-phosphate-c0 in the cytosol. Phospholipase A2 (phosphatidate, n-C18:0) (periplasm) (EC 3.1.1.4), encoded by NZ_KI912532_1_2505450_2504419.
- H2O-c0 + 1,2-dioctadec-11-enoyl-sn-glycerol 3-phosphate-c0 => H+-c0 + octadecenoate + 1-octadec-11-enoyl-sn-glycerol 3-phosphate-c0 in the cytosol. Phospholipase A2 (phosphatidate, n-C18:1) (periplasm) (EC 3.1.1.4), encoded by NZ_KI912532_1_2505450_2504419.
- H2O-c0 + phosphatidylethanolamine didodecanoyl => H+-c0 + ddca + 1-Acyl-sn-glycero-3-phosphoethanolamine dodecanoyl in the cytosol. Phospholipase A2 (phosphatidylethanolamine, n-C12:0) (periplasm) (EC 3.1.1.4), encoded by NZ_KI912532_1_2505450_2504419.
- H2O-c0 + phosphatidylethanolamine ditetradecanoyl => H+-c0 + Myristic acid + 1-Acyl-sn-glycero-3-phosphoethanolamine tetradecanoyl in the cytosol. Phospholipase A2 (phosphatidylethanolamine, n-C14:0) (periplasm) (EC 3.1.1.4), encoded by NZ_KI912532_1_2505450_2504419.
- H2O-c0 + phosphatidylethanolamine ditetradec-7-enoyl => H+-c0 + tetradecenoate + 1-Acyl-sn-glycero-3-phosphoethanolamine tetradec-7-enoyl in the cytosol. Phospholipase A2 (phosphatidylethanolamine, n-C14:1) (periplasm) (EC 3.1.1.4), encoded by NZ_KI912532_1_2505450_2504419.
- H2O-c0 + phosphatidylethanolamine dihexadecanoyl-c0 => H+-c0 + Palmitate-c0 + 1-Acyl-sn-glycero-3-phosphoethanolamine hexadecanoyl in the cytosol. Phospholipase A2 (phosphatidylethanolamine, n-C16:0) (periplasm) (EC 3.1.1.4), encoded by NZ_KI912532_1_2505450_2504419.
- H2O-c0 + phosphatidylethanolamine dihexadec-9enoyl => H+-c0 + hexadecenoate + 1-Acyl-sn-glycero-3-phosphoethanolamine hexadec-9-enoyl in the cytosol. Phospholipase A2 (phosphatidylethanolamine, n-C16:1) (periplasm) (EC 3.1.1.4), encoded by NZ_KI912532_1_2505450_2504419.
- H2O-c0 + phosphatidylethanolamine dioctadec-11-enoyl => H+-c0 + octadecenoate + L-2-Lysophosphatidylethanolamine in the cytosol. Phospholipase A2 (phosphatidylethanolamine, n-C18:1) (periplasm) (EC 3.1.1.4), encoded by NZ_KI912532_1_2505450_2504419.
- H2O-c0 + Phosphatidylglycerol didodecanoyl => H+-c0 + ddca + 1-Acyl-sn-glycero-3-phosphoglycerol dodecanoyl in the cytosol. Phospholipase A2 (phosphatidylglycerol, n-C12:0) (periplasm) (EC 3.1.1.4), encoded by NZ_KI912532_1_2505450_2504419.
- H2O-c0 + Phosphatidylglycerol ditetradecanoyl => H+-c0 + Myristic acid + 1-Acyl-sn-glycero-3-phosphoglycerol tetradecanoyl in the cytosol. Phospholipase A2 (phosphatidylglycerol, n-C14:0) (periplasm) (EC 3.1.1.4), encoded by NZ_KI912532_1_2505450_2504419.
- H2O-c0 + Phosphatidylglycerol ditetradec-7-enoyl => H+-c0 + tetradecenoate + 1-Acyl-sn-glycero-3-phosphoglycerol tetradec-7-enoyl in the cytosol. Phospholipase A2 (phosphatidylglycerol, n-C14:1) (periplasm) (EC 3.1.1.4), encoded by NZ_KI912532_1_2505450_2504419.
- H2O-c0 + Phosphatidylglycerol dihexadecanoyl-c0 => H+-c0 + Palmitate-c0 + 1-Acyl-sn-glycero-3-phosphoglycerol hexadecanoyl in the cytosol. Phospholipase A2 (phosphatidylglycerol, n-C16:0) (periplasm) (EC 3.1.1.4), encoded by NZ_KI912532_1_2505450_2504419.
- H2O-c0 + Phosphatidylglycerol dihexadec-9-enoyl-c0 => H+-c0 + hexadecenoate + 1-Acyl-sn-glycero-3-phosphoglycerol hexadec-9-enoyl in the cytosol. Phospholipase A2 (phosphatidylglycerol, n-C16:1) (periplasm) (EC 3.1.1.4), encoded by NZ_KI912532_1_2505450_2504419.
- H2O-c0 + Phosphatidylglycerol dioctadecanoyl-c0 => H+-c0 + ocdca-c0 + 1-Acyl-sn-glycero-3-phosphoglycerol octadecanoyl in the cytosol. Phospholipase A2 (phosphatidylglycerol, n-C18:0) (periplasm) (EC 3.1.1.4), encoded by NZ_KI912532_1_2505450_2504419.
- H2O-c0 + Phosphatidylglycerol dioctadec-11-enoyl => H+-c0 + octadecenoate + 1-Acyl-sn-glycero-3-phosphoglycerol octadec-11-enoyl in the cytosol. Phospholipase A2 (phosphatidylglycerol, n-C18:1) (periplasm) (EC 3.1.1.4), encoded by NZ_KI912532_1_2505450_2504419.

Genes: NZ_KI912532_1_2505450_2504419, NZ_KI912532_1_483612_481774

Subsystem: phospholipid remodeling (phosphatidylcholine, yeast)